Metabolic pathways - Zygosaccharomyces rouxii (part 3 of 8)
KEGG pathway zro01100
Organism: Zygosaccharomyces rouxii (Eukaryotes > Fungi > Ascomycetes > Saccharomycetes)
The steps and any description are KEGG's general ones. This genome's genes are matched to them by orthology.

[C5 isoprenoid biosynthesis, mevalonate pathway (module M00095, complete in this genome)]
1) Acetyl-CoA <=> Acetoacetyl-CoA. 2 Acetyl-CoA <=> CoA + Acetoacetyl-CoA (R00238, EC 2.3.1.16, 2.3.1.9). Catalysed by acetyl-CoA C-acetyltransferase: ZYRO0A02728g; acetyl-CoA acyltransferase 1: ZYRO0B16676g.
2) Acetoacetyl-CoA + Acetyl-CoA <=> (S)-3-Hydroxy-3-methylglutaryl-CoA. (S)-3-Hydroxy-3-methylglutaryl-CoA + CoA <=> Acetyl-CoA + H2O + Acetoacetyl-CoA (R01978, EC 2.3.3.10). Catalysed by hydroxymethylglutaryl-CoA synthase: ZYRO0A00770g.
3) (S)-3-Hydroxy-3-methylglutaryl-CoA <=> (R)-Mevalonate. (R)-Mevalonate + CoA + 2 NADP+ <=> (S)-3-Hydroxy-3-methylglutaryl-CoA + 2 NADPH + 2 H+ (R02082, EC 1.1.1.34). Catalysed by hydroxymethylglutaryl-CoA reductase (NADPH): ZYRO0B14696g.
4) (R)-Mevalonate <=> (R)-5-Phosphomevalonate. ATP + (R)-Mevalonate <=> ADP + (R)-5-Phosphomevalonate (R02245, EC 2.7.1.36). Catalysed by mevalonate kinase: ZYRO0F09328g.
5) (R)-5-Phosphomevalonate <=> (R)-5-Diphosphomevalonate. ATP + (R)-5-Phosphomevalonate <=> ADP + (R)-5-Diphosphomevalonate (R03245, EC 2.7.4.2). Catalysed by phosphomevalonate kinase: ZYRO0A06072g.
6) (R)-5-Diphosphomevalonate <=> Isopentenyl diphosphate. ATP + (R)-5-Diphosphomevalonate <=> ADP + Orthophosphate + Isopentenyl diphosphate + CO2 (R01121, EC 4.1.1.33). Catalysed by diphosphomevalonate decarboxylase: ZYRO0D17270g.
7) Isopentenyl diphosphate <=> Dimethylallyl diphosphate (R01123, EC 5.3.3.2). Catalysed by isopentenyl-diphosphate Delta-isomerase: ZYRO0F10846g.

[Tryptophan biosynthesis, chorismate => tryptophan (module M00023, complete in this genome)]
1) Chorismate <=> Anthranilate. Chorismate + Ammonia <=> Anthranilate + Pyruvate + H2O (R00985, EC 4.1.3.27). Catalysed by anthranilate synthase / indole-3-glycerol phosphate synthase: ZYRO0G02376g; anthranilate synthase component I: ZYRO0B02970g. Alternatively: Chorismate + L-Glutamine <=> Anthranilate + Pyruvate + L-Glutamate (R00986, EC 4.1.3.27). Catalysed by anthranilate synthase / indole-3-glycerol phosphate synthase: ZYRO0G02376g; anthranilate synthase component I: ZYRO0B02970g.
2) Anthranilate <=> N-(5-Phospho-D-ribosyl)anthranilate. N-(5-Phospho-D-ribosyl)anthranilate + Diphosphate <=> Anthranilate + 5-Phospho-alpha-D-ribose 1-diphosphate (R01073, EC 2.4.2.18). Catalysed by anthranilate phosphoribosyltransferase: ZYRO0F09548g.
3) N-(5-Phospho-D-ribosyl)anthranilate <=> 1-(2-Carboxyphenylamino)-1-deoxy-D-ribulose 5-phosphate (R03509, EC 5.3.1.24). Catalysed by phosphoribosylanthranilate isomerase: ZYRO0A04840g.
4) 1-(2-Carboxyphenylamino)-1-deoxy-D-ribulose 5-phosphate <=> Indoleglycerol phosphate. 1-(2-Carboxyphenylamino)-1-deoxy-D-ribulose 5-phosphate <=> Indoleglycerol phosphate + CO2 + H2O (R03508, EC 4.1.1.48). Catalysed by anthranilate synthase / indole-3-glycerol phosphate synthase: ZYRO0G02376g.
5) Indoleglycerol phosphate <=> L-Tryptophan. L-Serine + Indoleglycerol phosphate <=> L-Tryptophan + D-Glyceraldehyde 3-phosphate + H2O (R02722, EC 4.2.1.20). Catalysed by tryptophan synthase: ZYRO0G09746g.

[Glyoxylate cycle (module M00012, complete in this genome)]
1) Acetyl-CoA + Oxaloacetate <=> Citrate. Reaction R00351 (ZYRO0E04290g, ZYRO0F04444g), as in step 1 of module M00009.
2) Citrate <=> cis-Aconitate. Reaction R01325 (ZYRO0G22154g), as in step 2 of module M00009.
3) cis-Aconitate <=> Isocitrate. Reaction R01900 (ZYRO0G22154g), as in step 2 of module M00009.
4) Isocitrate <=> Glyoxylate. Isocitrate <=> Succinate + Glyoxylate (R00479, EC 4.1.3.1). Catalysed by isocitrate/methylisocitrate lyase: ZYRO0C08272g, ZYRO0F04708g.
5) Acetyl-CoA + Glyoxylate <=> (S)-Malate. (S)-Malate + CoA <=> Acetyl-CoA + H2O + Glyoxylate (R00472, EC 2.3.3.9). Catalysed by malate synthase: ZYRO0B16280g.
6) (S)-Malate <=> Oxaloacetate. Reaction R00342 (ZYRO0A08470g, ZYRO0C02684g, ZYRO0E00880g), as in step 10 of module M00009.

[Pyrimidine deoxyribonucleotide biosynthesis, UDP => dTTP (module M00938, complete in this genome)]
1) UDP <=> dUDP. Reaction R02018 (ZYRO0C08514g, ZYRO0F10956g, ZYRO0G14388g), as in step 7 of module M00053.
2) dUDP <=> dUTP. Reaction R02331 (ZYRO0F00814g), as in step 8 of module M00053.
3) dUTP <=> dUMP. dUTP + H2O <=> dUMP + Diphosphate (R02100, EC 3.6.1.23). Catalysed by dUTP diphosphatase: ZYRO0D15356g.
4) dUMP <=> dTMP. dUMP + 5,10-Methylenetetrahydrofolate <=> Dihydrofolate + dTMP (R02101, EC 2.1.1.45). Catalysed by thymidylate synthase: ZYRO0A11704g.
5) dTMP <=> dTDP. ATP + dTMP <=> ADP + dTDP (R02094, EC 2.7.4.9). Catalysed by dTMP kinase: ZYRO0G04554g.
6) dTDP <=> dTTP. ATP + dTDP <=> ADP + dTTP (R02093, EC 2.7.4.6). Catalysed by nucleoside-diphosphate kinase: ZYRO0F00814g.

[Thiamine biosynthesis, pyridoxal-5P => TMP/thiamine/TPP (module M00898, complete in this genome)]
1) Glycine + NAD+ <=> ADP-5-ethyl-4-methylthiazole-2-carboxylate. NAD+ + Glycine + [Protein]-L-cysteine <=> ADP-5-ethyl-4-methylthiazole-2-carboxylate + Nicotinamide + [Protein]-dehydroalanine + 3 H2O (R10685, EC 2.4.2.60). Catalysed by cysteine-dependent adenosine diphosphate thiazole synthase: ZYRO0G11726g.
2) ADP-5-ethyl-4-methylthiazole-2-carboxylate <=> 2-(2-Carboxy-4-methylthiazol-5-yl)ethyl phosphate. Reaction R10711. No gene is listed for this step.
3) New starting compound: Pyridoxal phosphate <=> 4-Amino-2-methyl-5-(phosphooxymethyl)pyrimidine. Pyridoxal phosphate + L-Histidine <=> 4-Amino-2-methyl-5-(phosphooxymethyl)pyrimidine (R10686). Catalysed by pyrimidine precursor biosynthesis enzyme: ZYRO0A11000g.
4) 4-Amino-2-methyl-5-(phosphooxymethyl)pyrimidine <=> 4-Amino-5-hydroxymethyl-2-methylpyrimidine diphosphate. ATP + 4-Amino-2-methyl-5-(phosphooxymethyl)pyrimidine <=> ADP + 4-Amino-5-hydroxymethyl-2-methylpyrimidine diphosphate (R04509, EC 2.7.4.7). Catalysed by hydroxymethylpyrimidine/phosphomethylpyrimidine kinase / thiaminase: ZYRO0A05280g.
5) 4-Amino-5-hydroxymethyl-2-methylpyrimidine diphosphate + 2-(2-Carboxy-4-methylthiazol-5-yl)ethyl phosphate <=> Thiamin monophosphate. 4-Amino-5-hydroxymethyl-2-methylpyrimidine diphosphate + 2-(2-Carboxy-4-methylthiazol-5-yl)ethyl phosphate <=> Thiamin monophosphate + Diphosphate + CO2 (R10712, EC 2.5.1.3). Catalysed by thiamine-phosphate diphosphorylase / hydroxyethylthiazole kinase: ZYRO0E07216g.
6) Thiamin monophosphate <=> Thiamine. Thiamin monophosphate + H2O <=> Thiamine + Orthophosphate (R02135, EC 3.1.3.1, 3.1.3.100, 3.1.3.2). Catalysed by alkaline phosphatase: ZYRO0F08514g; acid phosphatase: ZYRO0G07480g; low molecular weight phosphotyrosine protein phosphatase: ZYRO0C16610g; thiamine phosphate phosphatase / amino-HMP aminohydrolase: ZYRO0E04004g.
7) Thiamine <=> Thiamin diphosphate. ATP + Thiamine <=> AMP + Thiamin diphosphate (R00619, EC 2.7.6.2). Catalysed by thiamine pyrophosphokinase: ZYRO0D11374g.

[Ornithine biosynthesis, glutamate => ornithine (module M00028, complete in this genome)]
1) L-Glutamate <=> N-Acetyl-L-glutamate. Acetyl-CoA + L-Glutamate <=> CoA + N-Acetyl-L-glutamate (R00259, EC 2.3.1.1). Catalysed by amino-acid N-acetyltransferase: ZYRO0G21142g; glutamate N-acetyltransferase / amino-acid N-acetyltransferase: ZYRO0E01232g.
2) N-Acetyl-L-glutamate <=> N-Acetyl-L-glutamate 5-phosphate. ATP + N-Acetyl-L-glutamate <=> ADP + N-Acetyl-L-glutamate 5-phosphate (R02649, EC 2.7.2.8). Catalysed by N-acetyl-gamma-glutamyl-phosphate reductase / acetylglutamate kinase: ZYRO0C08404g.
3) N-Acetyl-L-glutamate 5-phosphate <=> N-Acetyl-L-glutamate 5-semialdehyde. N-Acetyl-L-glutamate 5-semialdehyde + Orthophosphate + NADP+ <=> N-Acetyl-L-glutamate 5-phosphate + NADPH + H+ (R03443, EC 1.2.1.38). Catalysed by N-acetyl-gamma-glutamyl-phosphate reductase / acetylglutamate kinase: ZYRO0C08404g.
4) N-Acetyl-L-glutamate 5-semialdehyde <=> N-Acetylornithine. N-Acetylornithine + 2-Oxoglutarate <=> N-Acetyl-L-glutamate 5-semialdehyde + L-Glutamate (R02283, EC 2.6.1.11). Catalysed by acetylornithine aminotransferase: ZYRO0C03300g.
5) N-Acetylornithine <=> L-Ornithine. N-Acetylornithine + L-Glutamate <=> L-Ornithine + N-Acetyl-L-glutamate (R02282, EC 2.3.1.35). Catalysed by glutamate N-acetyltransferase / amino-acid N-acetyltransferase: ZYRO0E01232g.

[Guanine ribonucleotide biosynthesis, IMP => GDP,GTP (module M00050, complete in this genome)]
1) IMP <=> Xanthosine 5'-phosphate. IMP + NAD+ + H2O <=> Xanthosine 5'-phosphate + NADH + H+ (R01130, EC 1.1.1.205). Catalysed by IMP dehydrogenase: ZYRO0B13904g.
2) Xanthosine 5'-phosphate <=> GMP. ATP + Xanthosine 5'-phosphate + Ammonia <=> AMP + Diphosphate + GMP (R01230, EC 6.3.5.2). Catalysed by GMP synthase (glutamine-hydrolysing): ZYRO0A06160g. Alternatively: ATP + Xanthosine 5'-phosphate + L-Glutamine + H2O <=> AMP + Diphosphate + GMP + L-Glutamate (R01231, EC 6.3.5.2). Catalysed by GMP synthase (glutamine-hydrolysing): ZYRO0A06160g.
3) GMP <=> GDP. ATP + GMP <=> ADP + GDP (R00332, EC 2.7.4.8). Catalysed by guanylate kinase: ZYRO0D13706g.
4) GDP <=> GTP. ATP + GDP <=> ADP + GTP (R00330, EC 2.7.4.6). Catalysed by nucleoside-diphosphate kinase: ZYRO0F00814g.

[Pyrimidine ribonucleotide biosynthesis, UMP => UDP/UTP,CDP/CTP (module M00052, complete in this genome)]
1) UMP <=> UDP. ATP + UMP <=> ADP + UDP (R00158, EC 2.7.4.14). Catalysed by UMP-CMP kinase: ZYRO0D00528g.
2) UDP <=> UTP. ATP + UDP <=> ADP + UTP (R00156, EC 2.7.4.6). Catalysed by nucleoside-diphosphate kinase: ZYRO0F00814g.
3) UTP <=> CTP. ATP + UTP + Ammonia <=> ADP + Orthophosphate + CTP (R00571, EC 6.3.4.2). Catalysed by CTP synthase: ZYRO0G17776g. Alternatively: ATP + UTP + L-Glutamine + H2O <=> ADP + Orthophosphate + CTP + L-Glutamate (R00573, EC 6.3.4.2). Catalysed by CTP synthase: ZYRO0G17776g.
4) CTP <=> CDP. ATP + CDP <=> ADP + CTP (R00570, EC 2.7.4.6). Catalysed by nucleoside-diphosphate kinase: ZYRO0F00814g.

[C1-unit interconversion, eukaryotes (module M00141, complete in this genome)]
1) Tetrahydrofolate <=> 5,10-Methylenetetrahydrofolate. 5,10-Methylenetetrahydrofolate + Glycine + H2O <=> Tetrahydrofolate + L-Serine (R00945, EC 2.1.2.1). Catalysed by glycine hydroxymethyltransferase: ZYRO0B09130g, ZYRO0F03146g.
2) 5,10-Methylenetetrahydrofolate <=> 5,10-Methenyltetrahydrofolate. 5,10-Methylenetetrahydrofolate + NADP+ <=> 5,10-Methenyltetrahydrofolate + NADPH (R01220, EC 1.5.1.5). Catalysed by methylenetetrahydrofolate dehydrogenase (NADP+) / methenyltetrahydrofolate cyclohydrolase / formyltetrahydrofolate synthetase: ZYRO0G11550g, ZYRO0G12936g. Alternatively: 5,10-Methylenetetrahydrofolate + NAD+ <=> 5,10-Methenyltetrahydrofolate + NADH (R01218, EC 1.5.1.15). Catalysed by methylenetetrahydrofolate dehydrogenase (NAD+): ZYRO0A11594g.
3) 5,10-Methenyltetrahydrofolate <=> 10-Formyltetrahydrofolate. 5,10-Methenyltetrahydrofolate + H2O <=> 10-Formyltetrahydrofolate + H+ (R01655, EC 3.5.4.9). Catalysed by methylenetetrahydrofolate dehydrogenase (NADP+) / methenyltetrahydrofolate cyclohydrolase / formyltetrahydrofolate synthetase: ZYRO0G11550g, ZYRO0G12936g.
4) 10-Formyltetrahydrofolate <=> Tetrahydrofolate. Tetrahydrofolate + Formate + ATP <=> ADP + Orthophosphate + 10-Formyltetrahydrofolate (R00943, EC 6.3.4.3). Catalysed by methylenetetrahydrofolate dehydrogenase (NADP+) / methenyltetrahydrofolate cyclohydrolase / formyltetrahydrofolate synthetase: ZYRO0G11550g, ZYRO0G12936g.

[Coenzyme A biosynthesis, pantothenate => CoA (module M00120, complete in this genome)]
1) Pantothenate <=> D-4'-Phosphopantothenate. ATP + Pantothenate <=> ADP + D-4'-Phosphopantothenate (R03018, EC 2.7.1.33). Catalysed by type II pantothenate kinase: ZYRO0F18194g.
2) D-4'-Phosphopantothenate <=> (R)-4'-Phosphopantothenoyl-L-cysteine. ATP + D-4'-Phosphopantothenate + L-Cysteine <=> AMP + Diphosphate + (R)-4'-Phosphopantothenoyl-L-cysteine (R04230, EC 6.3.2.51). Catalysed by phosphopantothenate---cysteine ligase (ATP): ZYRO0A02332g.
3) (R)-4'-Phosphopantothenoyl-L-cysteine <=> Pantetheine 4'-phosphate. (R)-4'-Phosphopantothenoyl-L-cysteine <=> Pantetheine 4'-phosphate + CO2 (R03269, EC 4.1.1.36). Catalysed by phosphopantothenoylcysteine decarboxylase: ZYRO0E00770g.
4) Pantetheine 4'-phosphate <=> Dephospho-CoA. ATP + Pantetheine 4'-phosphate <=> Diphosphate + Dephospho-CoA (R03035, EC 2.7.7.3). Catalysed by pantetheine-phosphate adenylyltransferase: ZYRO0D07040g.
5) Dephospho-CoA <=> CoA. ATP + Dephospho-CoA <=> ADP + CoA (R00130, EC 2.7.1.24). Catalysed by dephospho-CoA kinase: ZYRO0C04422g.

[N-glycan precursor trimming (module M00073, complete in this genome)]
1) (Glc)3 (GlcNAc)2 (Man)9 (Asn)1 <=> (Glc)2 (GlcNAc)2 (Man)9 (Asn)1. H2O + G00009 <=> beta-D-Glucose + G00171 (R05979, EC 3.2.1.106). Catalysed by mannosyl-oligosaccharide glucosidase: ZYRO0G09702g.
2) (Glc)2 (GlcNAc)2 (Man)9 (Asn)1 <=> (Glc)1 (GlcNAc)2 (Man)9 (Asn)1. H2O + G00171 <=> D-Glucose + G00010 (R05980, EC 3.2.1.207). Catalysed by mannosyl-oligosaccharide alpha-1,3-glucosidase: ZYRO0E01760g, ZYRO0E01782g.
3) (Glc)1 (GlcNAc)2 (Man)9 (Asn)1 <=> (GlcNAc)2 (Man)9 (Asn)1. H2O + G00010 <=> D-Glucose + G00011 (R05981, EC 3.2.1.207). Catalysed by mannosyl-oligosaccharide alpha-1,3-glucosidase: ZYRO0E01760g, ZYRO0E01782g.
4) (GlcNAc)2 (Man)9 (Asn)1 <=> (GlcNAc)2 (Man)8 (Asn)1. H2O + G00011 <=> D-Mannose + G10694 (R06722, EC 3.2.1.209). Catalysed by endoplasmic reticulum Man9GlcNAc2 1,2-alpha-mannosidase: ZYRO0B08360g.
5) (GlcNAc)2 (Man)8 (Asn)1 <=> (GlcNAc)2 (Man)5 (Asn)1. G10694 + 3 H2O <=> G00012 + 3 D-Mannose (R12479, EC 3.2.1.113). Catalysed by mannosyl-oligosaccharide alpha-1,2-mannosidase: ZYRO0F03168g.

[Pantothenate biosynthesis, 2-oxoisovalerate/spermine => pantothenate (module M00913, complete in this genome)]
1) 3-Methyl-2-oxobutanoic acid <=> 2-Dehydropantoate. 5,10-Methylenetetrahydrofolate + 3-Methyl-2-oxobutanoic acid + H2O <=> Tetrahydrofolate + 2-Dehydropantoate (R01226, EC 2.1.2.11). Catalysed by 3-methyl-2-oxobutanoate hydroxymethyltransferase: ZYRO0F14916g.
2) 2-Dehydropantoate <=> (R)-Pantoate. (R)-Pantoate + NADP+ <=> 2-Dehydropantoate + NADPH + H+ (R02472, EC 1.1.1.169). Catalysed by 2-dehydropantoate 2-reductase: ZYRO0C14168g.
3) New starting compound: Spermine <=> 3-Aminopropanal. Spermine + Oxygen + H2O <=> Spermidine + 3-Aminopropanal + Hydrogen peroxide (R09076, EC 1.5.3.17). Catalysed by polyamine oxidase: ZYRO0E06314g.
4) 3-Aminopropanal <=> beta-Alanine. 3-Aminopropanal + NAD+ + H2O <=> beta-Alanine + NADH + H+ (R00904, EC 1.2.1.3). Catalysed by aldehyde dehydrogenase (NAD+): ZYRO0A07216g, ZYRO0A07238g, ZYRO0C00484g, ZYRO0C08646g.
5) (R)-Pantoate + beta-Alanine <=> Pantothenate. ATP + (R)-Pantoate + beta-Alanine <=> AMP + Diphosphate + Pantothenate (R02473, EC 6.3.2.1). Catalysed by pantoate--beta-alanine ligase: ZYRO0G06732g.

[GABA (gamma-Aminobutyrate) shunt (module M00027, complete in this genome)]
1) L-Glutamate <=> 4-Aminobutanoate. L-Glutamate <=> 4-Aminobutanoate + CO2 (R00261, EC 4.1.1.15). Catalysed by glutamate decarboxylase: ZYRO0F12826g.
2) 4-Aminobutanoate <=> Succinate semialdehyde. 4-Aminobutanoate + 2-Oxoglutarate <=> Succinate semialdehyde + L-Glutamate (R01648, EC 2.6.1.19). Catalysed by 4-aminobutyrate aminotransferase / (S)-3-amino-2-methylpropionate transaminase: ZYRO0A11990g.
3) Succinate semialdehyde <=> Succinate. Succinate semialdehyde + NAD+ + H2O <=> Succinate + NADH + H+ (R00713, EC 1.2.1.16). Catalysed by succinate-semialdehyde dehydrogenase / glutarate-semialdehyde dehydrogenase: ZYRO0A04686g, ZYRO0G08932g. Alternatively: Succinate semialdehyde + NADP+ + H2O <=> Succinate + NADPH + H+ (R00714, EC 1.2.1.16, 1.2.1.79). Catalysed by succinate-semialdehyde dehydrogenase / glutarate-semialdehyde dehydrogenase: ZYRO0A04686g, ZYRO0G08932g.

[Adenine ribonucleotide biosynthesis, IMP => ADP,ATP (module M00049, complete in this genome)]
1) IMP <=> N6-(1,2-Dicarboxyethyl)-AMP. GTP + IMP + L-Aspartate <=> GDP + Orthophosphate + N6-(1,2-Dicarboxyethyl)-AMP (R01135, EC 6.3.4.4). Catalysed by adenylosuccinate synthase: ZYRO0F15202g.
2) N6-(1,2-Dicarboxyethyl)-AMP <=> AMP. N6-(1,2-Dicarboxyethyl)-AMP <=> Fumarate + AMP (R01083, EC 4.3.2.2). Catalysed by adenylosuccinate lyase: ZYRO0B07964g.
3) AMP => ADP. ATP + AMP <=> 2 ADP (R00127, EC 2.7.4.3). Catalysed by adenylate kinase: ZYRO0C02354g; adenylate kinase: ZYRO0F11660g. Alternatively: Nucleoside triphosphate + AMP <=> NDP + ADP (R00333, EC 2.7.4.10). Catalysed by nucleoside-triphosphate--adenylate kinase: ZYRO0B11814g.
4) ADP <=> ATP. ATP + NDP <=> ADP + Nucleoside triphosphate (R00331, EC 2.7.4.6). Catalysed by nucleoside-diphosphate kinase: ZYRO0F00814g.

[Assimilatory sulfate reduction, sulfate => H2S (module M00176, complete in this genome)]
1) Sulfate <=> Adenylyl sulfate. ATP + Sulfate <=> Diphosphate + Adenylyl sulfate (R00529, EC 2.7.7.4). Catalysed by sulfate adenylyltransferase: ZYRO0G11990g.
2) Adenylyl sulfate <=> 3'-Phosphoadenylyl sulfate. ATP + Adenylyl sulfate <=> ADP + 3'-Phosphoadenylyl sulfate (R00509, EC 2.7.1.25). Catalysed by adenylylsulfate kinase: ZYRO0B01474g.
3) 3'-Phosphoadenylyl sulfate <=> Sulfite. Thioredoxin + 3'-Phosphoadenylyl sulfate <=> Thioredoxin disulfide + Sulfite + Adenosine 3',5'-bisphosphate (R02021, EC 1.8.4.8). Catalysed by phosphoadenosine phosphosulfate reductase: ZYRO0D01408g.
4) Sulfite <=> Hydrogen sulfide. Hydrogen sulfide + 3 NADP+ + 3 H2O <=> Sulfite + 3 NADPH + 3 H+ (R00858, EC 1.8.1.2). Catalysed by sulfite reductase (NADPH) flavoprotein alpha-component: ZYRO0D15620g; sulfite reductase (NADPH) hemoprotein beta-component: ZYRO0B08668g.

[Glycine cleavage system (module M00621, complete in this genome)]
1) Glycine + Lipoylprotein <=> [Protein]-S8-aminomethyldihydrolipoyllysine + CO2 (R03425, EC 1.4.4.2). Catalysed by glycine cleavage system P protein (glycine dehydrogenase): ZYRO0E08206g.
2) [Protein]-S8-aminomethyldihydrolipoyllysine + Tetrahydrofolate <=> Dihydrolipoylprotein + 5,10-Methylenetetrahydrofolate + Ammonia (R04125, EC 2.1.2.10). Catalysed by glycine cleavage system T protein (aminomethyltransferase): ZYRO0A03542g.
3) Dihydrolipoylprotein <=> Lipoylprotein. Dihydrolipoylprotein + NAD+ <=> Lipoylprotein + NADH + H+ (R03815, EC 1.8.1.4). Catalysed by dihydrolipoyl dehydrogenase: ZYRO0F03542g.
4) From the substrate of step 2: Glycine + Tetrahydrofolate <=> Ammonia + 5,10-Methylenetetrahydrofolate. Glycine + Tetrahydrofolate + NAD+ <=> 5,10-Methylenetetrahydrofolate + Ammonia + CO2 + NADH + H+ (R01221, EC 1.4.1.27). Catalysed by glycine cleavage system P protein (glycine dehydrogenase): ZYRO0E08206g; dihydrolipoyl dehydrogenase: ZYRO0F03542g; glycine cleavage system T protein (aminomethyltransferase): ZYRO0A03542g; glycine cleavage system H protein: ZYRO0C00902g.

[Galactose degradation, Leloir pathway, galactose => alpha-D-glucose-1P (module M00632, complete in this genome)]
1) D-Galactose <=> alpha-D-Galactose (R10619, EC 5.1.3.3). Catalysed by aldose 1-epimerase: ZYRO0A04158g.
2) alpha-D-Galactose <=> alpha-D-Galactose 1-phosphate. ATP + alpha-D-Galactose <=> ADP + alpha-D-Galactose 1-phosphate (R01092, EC 2.7.1.6). Catalysed by galactokinase: ZYRO0A04136g.
3) alpha-D-Galactose 1-phosphate + UDP-glucose <=> UDP-alpha-D-galactose + D-Glucose 1-phosphate. UDP-glucose + alpha-D-Galactose 1-phosphate <=> D-Glucose 1-phosphate + UDP-alpha-D-galactose (R00955, EC 2.7.7.12). Catalysed by UDPglucose--hexose-1-phosphate uridylyltransferase: ZYRO0A04180g.
4) UDP-alpha-D-galactose <=> UDP-glucose. UDP-glucose <=> UDP-alpha-D-galactose (R00291, EC 5.1.3.2). Catalysed by UDP-glucose 4-epimerase: ZYRO0A04158g.

[Leucine biosynthesis, 2-oxoisovalerate => 2-oxoisocaproate (module M00432, complete in this genome)]
1) 3-Methyl-2-oxobutanoic acid + Acetyl-CoA <=> alpha-Isopropylmalate. alpha-Isopropylmalate + CoA <=> Acetyl-CoA + 3-Methyl-2-oxobutanoic acid + H2O (R01213, EC 2.3.3.13). Catalysed by 2-isopropylmalate synthase: ZYRO0B09680g, ZYRO0C05324g.
2) alpha-Isopropylmalate => (2R,3S)-3-Isopropylmalate. alpha-Isopropylmalate <=> 2-Isopropylmaleate + H2O (R03968, EC 4.2.1.33). Catalysed by 3-isopropylmalate dehydratase: ZYRO0G10076g. Then: (2R,3S)-3-Isopropylmalate <=> 2-Isopropylmaleate + H2O (R04001, EC 4.2.1.33). Catalysed by 3-isopropylmalate dehydratase: ZYRO0G10076g.
3) (2R,3S)-3-Isopropylmalate <=> 4-Methyl-2-oxopentanoate. (2R,3S)-3-Isopropylmalate + NAD+ <=> (2S)-2-Isopropyl-3-oxosuccinate + NADH + H+ (R04426, EC 1.1.1.85). Catalysed by 3-isopropylmalate dehydrogenase: ZYRO0E04796g. Then: 4-Methyl-2-oxopentanoate + CO2 <=> (2S)-2-Isopropyl-3-oxosuccinate (R01652). Non-enzymatic.

[Fatty acid biosynthesis, initiation (module M00082, complete in this genome)]
1) Acetyl-CoA <=> Malonyl-CoA. ATP + Acetyl-CoA + HCO3- <=> ADP + Orthophosphate + Malonyl-CoA (R00742, EC 6.4.1.2). Catalysed by acetyl-CoA carboxylase / biotin carboxylase 1: ZYRO0D08910g.
2) Malonyl-CoA <=> Malonyl-[acyl-carrier protein]. Malonyl-CoA + Acyl-carrier protein <=> CoA + Malonyl-[acyl-carrier protein] (R01626, EC 2.3.1.39, 2.3.1.86). Catalysed by [acyl-carrier-protein] S-malonyltransferase: ZYRO0F06578g; fatty acid synthase subunit beta, fungi type: ZYRO0B13068g.
3) From the substrate of step 1: Acetyl-CoA <=> Acetyl-[acyl-carrier protein]. Acetyl-CoA + Acyl-carrier protein <=> CoA + Acetyl-[acyl-carrier protein] (R01624, EC 2.3.1.86). Catalysed by fatty acid synthase subunit beta, fungi type: ZYRO0B13068g.
4) Acetyl-[acyl-carrier protein] + Malonyl-[acyl-carrier protein] <=> Acetoacetyl-[acp]. Reaction R04355 (ZYRO0E07766g, ZYRO0C08162g), as in step 1 of module M00083.

[Ceramide biosynthesis (module M00094, complete in this genome)]
1) Palmitoyl-CoA + L-Serine <=> 3-Dehydrosphinganine. Palmitoyl-CoA + L-Serine <=> 3-Dehydrosphinganine + CoA + CO2 (R01281, EC 2.3.1.50). Catalysed by serine palmitoyltransferase: ZYRO0D07282g, ZYRO0G09152g.
2) 3-Dehydrosphinganine <=> Sphinganine. Sphinganine + NADP+ <=> 3-Dehydrosphinganine + NADPH + H+ (R02978, EC 1.1.1.102). Catalysed by 3-dehydrosphinganine reductase: ZYRO0G20768g.
3) Sphinganine <=> Dihydroceramide. Acyl-CoA + Sphinganine <=> CoA + Dihydroceramide (R06517, EC 2.3.1.297). Catalysed by very-long-chain ceramide synthase: ZYRO0B01276g.
4) Dihydroceramide <=> N-Acylsphingosine. Dihydroceramide + 2 Ferrocytochrome b5 + Oxygen + 2 H+ <=> N-Acylsphingosine + 2 Ferricytochrome b5 + 2 H2O (R06519, EC 1.14.19.17). Catalysed by sphingolipid 4-desaturase/C4-monooxygenase: ZYRO0E06798g.

[UDP-GlcNAc biosynthesis, eukaryotes, Fru-6P => UDP-GlcNAc (module M00892, complete in this genome)]
1) D-Fructose 6-phosphate <=> D-Glucosamine 6-phosphate. L-Glutamine + D-Fructose 6-phosphate <=> L-Glutamate + D-Glucosamine 6-phosphate (R00768, EC 2.6.1.16). Catalysed by glutamine---fructose-6-phosphate transaminase (isomerizing): ZYRO0G03322g.
2) D-Glucosamine 6-phosphate <=> N-Acetyl-D-glucosamine 6-phosphate. Acetyl-CoA + D-Glucosamine 6-phosphate <=> CoA + N-Acetyl-D-glucosamine 6-phosphate (R02058, EC 2.3.1.4). Catalysed by glucosamine-phosphate N-acetyltransferase: ZYRO0F03586g.
3) N-Acetyl-D-glucosamine 6-phosphate <=> N-Acetyl-alpha-D-glucosamine 1-phosphate (R08193, EC 5.4.2.3). Catalysed by phosphoacetylglucosamine mutase: ZYRO0F00506g.
4) N-Acetyl-alpha-D-glucosamine 1-phosphate <=> UDP-N-acetyl-alpha-D-glucosamine. UTP + N-Acetyl-alpha-D-glucosamine 1-phosphate <=> Diphosphate + UDP-N-acetyl-alpha-D-glucosamine (R00416, EC 2.7.7.23). Catalysed by UDP-N-acetylglucosamine/UDP-N-acetylgalactosamine diphosphorylase: ZYRO0A07458g.

[Proline metabolism (module M00972, complete in this genome)]
1) L-Ornithine <=> L-Glutamate 5-semialdehyde. L-Ornithine + 2-Oxoglutarate <=> L-Glutamate 5-semialdehyde + L-Glutamate (R00667, EC 2.6.1.13). Catalysed by ornithine--oxo-acid transaminase: ZYRO0B14058g.
2) L-Glutamate 5-semialdehyde <=> (S)-1-Pyrroline-5-carboxylate. L-Glutamate 5-semialdehyde <=> (S)-1-Pyrroline-5-carboxylate + H2O (R03314). Non-enzymatic.
3) (S)-1-Pyrroline-5-carboxylate <=> L-Proline. L-Proline + NAD+ <=> (S)-1-Pyrroline-5-carboxylate + NADH + H+ (R01248, EC 1.5.1.2). Catalysed by pyrroline-5-carboxylate reductase: ZYRO0D01782g. Alternatively: L-Proline + NADP+ <=> (S)-1-Pyrroline-5-carboxylate + NADPH + H+ (R01251, EC 1.5.1.2). Catalysed by pyrroline-5-carboxylate reductase: ZYRO0D01782g.
4) L-Proline <=> (S)-1-Pyrroline-5-carboxylate. L-Proline + Quinone <=> (S)-1-Pyrroline-5-carboxylate + Hydroquinone (R01253, EC 1.5.5.2). Catalysed by proline dehydrogenase: ZYRO0F13970g.

[Serine biosynthesis, glycerate-3P => serine (module M00020, complete in this genome)]
1) 3-Phospho-D-glycerate <=> 3-Phosphonooxypyruvate. 3-Phospho-D-glycerate + NAD+ <=> 3-Phosphonooxypyruvate + NADH + H+ (R01513, EC 1.1.1.95). Catalysed by D-3-phosphoglycerate dehydrogenase / 2-oxoglutarate reductase: ZYRO0C08932g.
2) 3-Phosphonooxypyruvate <=> O-Phospho-L-serine. O-Phospho-L-serine + 2-Oxoglutarate <=> 3-Phosphonooxypyruvate + L-Glutamate (R04173, EC 2.6.1.52). Catalysed by phosphoserine aminotransferase: ZYRO0D14652g.
3) O-Phospho-L-serine <=> L-Serine. O-Phospho-L-serine + H2O <=> L-Serine + Orthophosphate (R00582, EC 3.1.3.3). Catalysed by phosphoserine phosphatase: ZYRO0F01672g.

[Phenylalanine biosynthesis, chorismate => phenylpyruvate => phenylalanine (module M00024, complete in this genome)]
1) Chorismate <=> Prephenate (R01715, EC 5.4.99.5). Catalysed by chorismate mutase: ZYRO0C16104g.
2) Prephenate <=> Phenylpyruvate. Prephenate <=> Phenylpyruvate + H2O + CO2 (R01373, EC 4.2.1.51). Catalysed by prephenate dehydratase: ZYRO0C03036g.
3) Phenylpyruvate <=> L-Phenylalanine. L-Phenylalanine + 2-Oxoglutarate <=> Phenylpyruvate + L-Glutamate (R00694, EC 2.6.1.1, 2.6.1.5, 2.6.1.57, 2.6.1.9). Catalysed by histidinol-phosphate aminotransferase: ZYRO0A01672g; aromatic amino acid aminotransferase I / 2-aminoadipate transaminase: ZYRO0C06028g; aromatic amino acid aminotransferase II: ZYRO0G05346g; aspartate aminotransferase, cytoplasmic: ZYRO0B09350g; aspartate aminotransferase, mitochondrial: ZYRO0G03278g.

[Tyrosine biosynthesis, chorismate => HPP => tyrosine (module M00025, complete in this genome)]
1) Chorismate <=> Prephenate. Reaction R01715 (ZYRO0C16104g), as in step 1 of module M00024.
2) Prephenate <=> 3-(4-Hydroxyphenyl)pyruvate. Prephenate + NADP+ <=> 3-(4-Hydroxyphenyl)pyruvate + CO2 + NADPH + H+ (R01730, EC 1.3.1.13). Catalysed by prephenate dehydrogenase (NADP+): ZYRO0A10384g.
3) 3-(4-Hydroxyphenyl)pyruvate <=> L-Tyrosine. L-Tyrosine + 2-Oxoglutarate <=> 3-(4-Hydroxyphenyl)pyruvate + L-Glutamate (R00734, EC 2.6.1.1, 2.6.1.5, 2.6.1.57, 2.6.1.9). Catalysed by histidinol-phosphate aminotransferase: ZYRO0A01672g; aromatic amino acid aminotransferase I / 2-aminoadipate transaminase: ZYRO0C06028g; aromatic amino acid aminotransferase II: ZYRO0G05346g; aspartate aminotransferase, cytoplasmic: ZYRO0B09350g; aspartate aminotransferase, mitochondrial: ZYRO0G03278g.

[C10-C20 isoprenoid biosynthesis, non-plant eukaryotes (module M00367, complete in this genome)]
1) Dimethylallyl diphosphate + Isopentenyl diphosphate <=> Geranyl diphosphate. Dimethylallyl diphosphate + Isopentenyl diphosphate <=> Diphosphate + Geranyl diphosphate (R01658, EC 2.5.1.1). Catalysed by farnesyl diphosphate synthase: ZYRO0G18634g; geranylgeranyl diphosphate synthase, type III: ZYRO0D04070g.
2) Geranyl diphosphate + Isopentenyl diphosphate <=> trans,trans-Farnesyl diphosphate. Geranyl diphosphate + Isopentenyl diphosphate <=> Diphosphate + trans,trans-Farnesyl diphosphate (R02003, EC 2.5.1.10). Catalysed by farnesyl diphosphate synthase: ZYRO0G18634g; geranylgeranyl diphosphate synthase, type III: ZYRO0D04070g.
3) trans,trans-Farnesyl diphosphate + Isopentenyl diphosphate <=> Geranylgeranyl diphosphate. trans,trans-Farnesyl diphosphate + Isopentenyl diphosphate <=> Diphosphate + Geranylgeranyl diphosphate (R02061, EC 2.5.1.29). Catalysed by geranylgeranyl diphosphate synthase, type III: ZYRO0D04070g.

[Proline biosynthesis, glutamate => proline (module M00015, complete in this genome)]
1) L-Glutamate <=> L-Glutamyl 5-phosphate. ATP + L-Glutamate <=> ADP + L-Glutamyl 5-phosphate (R00239, EC 2.7.2.11). Catalysed by glutamate 5-kinase: ZYRO0C13794g.
2) L-Glutamyl 5-phosphate <=> L-Glutamate 5-semialdehyde. L-Glutamate 5-semialdehyde + Orthophosphate + NADP+ <=> L-Glutamyl 5-phosphate + NADPH + H+ (R03313, EC 1.2.1.41). Catalysed by glutamate-5-semialdehyde dehydrogenase: ZYRO0D05148g.
3) L-Glutamate 5-semialdehyde <=> (S)-1-Pyrroline-5-carboxylate. L-Glutamate 5-semialdehyde <=> (S)-1-Pyrroline-5-carboxylate + H2O (R03314). Non-enzymatic.
4) (S)-1-Pyrroline-5-carboxylate <=> L-Proline. Reaction R01251 (ZYRO0D01782g), as in step 3 of module M00972.

[Acylglycerol degradation (module M00098, complete in this genome)]
1) Triacylglycerol <=> 1,2-Diacyl-sn-glycerol. Triacylglycerol + H2O <=> 1,2-Diacyl-sn-glycerol + Fatty acid (R02250, EC 3.1.1.3). Catalysed by triacylglycerol lipase: ZYRO0F16236g; TAG lipase / steryl ester hydrolase / phospholipase A2 / LPA acyltransferase: ZYRO0G14520g; TAG lipase / lysophosphatidylethanolamine acyltransferase: ZYRO0C01166g; lipase ATG15: ZYRO0D08338g.
2) 1,2-Diacyl-sn-glycerol <=> 1-Acylglycerol. 1,2-Diacyl-sn-glycerol + H2O <=> 1-Acylglycerol + Fatty acid (R02687, EC 3.1.1.3). Catalysed by triacylglycerol lipase: ZYRO0F16236g; TAG lipase / steryl ester hydrolase / phospholipase A2 / LPA acyltransferase: ZYRO0G14520g; TAG lipase / lysophosphatidylethanolamine acyltransferase: ZYRO0C01166g; lipase ATG15: ZYRO0D08338g.
3) 1-Acylglycerol <=> Glycerol. 1-Acylglycerol + H2O <=> Glycerol + Fatty acid (R01351, EC 3.1.1.23). Catalysed by acylglycerol lipase: ZYRO0G03696g.

[UDP-Glc biosynthesis, Glc => UDP-Glc (module M00549, complete in this genome)]
1) alpha-D-Glucose <=> alpha-D-Glucose 6-phosphate. Reaction R01786 (ZYRO0B14520g, ZYRO0E09878g, ZYRO0F17864g), as in step 1 of module M00001.
2) alpha-D-Glucose 6-phosphate <=> D-Glucose 1-phosphate. D-Glucose 1-phosphate <=> alpha-D-Glucose 6-phosphate (R00959, EC 5.4.2.2). Catalysed by phosphoglucomutase: ZYRO0G02508g, ZYRO0G14190g.
3) D-Glucose 1-phosphate <=> UDP-glucose. UTP + D-Glucose 1-phosphate <=> Diphosphate + UDP-glucose (R00289, EC 2.7.7.9). Catalysed by UTP--glucose-1-phosphate uridylyltransferase: ZYRO0E05654g.

[Phosphatidylcholine (PC) biosynthesis, choline => PC (module M00090, complete in this genome)]
1) Choline <=> Choline phosphate. ATP + Choline <=> ADP + Choline phosphate (R01021, EC 2.7.1.32). Catalysed by choline kinase: ZYRO0F10472g.
2) Choline phosphate <=> CDP-choline. CTP + Choline phosphate <=> Diphosphate + CDP-choline (R01890, EC 2.7.7.15). Catalysed by choline-phosphate cytidylyltransferase: ZYRO0G11616g.
